Pyruvate metabolism in Anaeroglobus geminatus F0357
Subsystem of EMBL GEMs Anaeroglobus geminatus F0357, a genome-scale metabolic model of Anaeroglobus geminatus F0357. It holds 8 reactions and 5 genes.
The model file names no subsystems; reactions are grouped by the subsystem or pathway that their identifiers have in BiGG, VMH, KEGG or MetaCyc, so a group may be only a fragment of its pathway.

reaction | equation | compartment | EC | gene rule | PMID
ACALD: Acetaldehyde dehydrogenase (acetylating) | Acetaldehyde + Coenzyme A + Nicotinamide adenine dinucleotide ⇌ Acetyl-CoA + H+ + Nicotinamide adenine dinucleotide - reduced | cytosol | 1.2.1.10 | WP_006789261.1 | -
ADHEr: Acetaldehyde dehydrogenase | Acetyl-CoA + 2 H+ + 2 Nicotinamide adenine dinucleotide - reduced → Coenzyme A + Ethanol + 2 Nicotinamide adenine dinucleotide | cytosol | - | WP_006789261.1 | -
PTAr: Phosphotransacetylase | Acetyl-CoA + Phosphate ⇌ Acetyl phosphate + Coenzyme A | cytosol | 2.3.1.8 | WP_006789164.1 | -
ACKr: Acetate kinase | Acetate + ATP ⇌ Acetyl phosphate + ADP | cytosol | 2.7.2.15 | WP_006790407.1 | -
ALCD2ir: Alcohol dehydrogenase  reverse rxn  acetaldehyde   ethanol | Acetaldehyde + H+ + Nicotinamide adenine dinucleotide - reduced → Ethanol + Nicotinamide adenine dinucleotide | cytosol | 1.1.1.71 | WP_006789261.1 | -
ALR3: Aldose reductase (acetol) | Acetol + H+ + Nicotinamide adenine dinucleotide phosphate - reduced → (S)-Propane-1,2-diol + Nicotinamide adenine dinucleotide phosphate | cytosol | - | WP_006789261.1 | -
LacR: Lactate racemase | L-Lactate ⇌ D-Lactate | cytosol | 5.1.2.1 | WP_040347250.1 | -
LDH_D: D-lactate dehydrogenase | D-Lactate + Nicotinamide adenine dinucleotide ⇌ H+ + Nicotinamide adenine dinucleotide - reduced + Pyruvate | cytosol | 1.1.1.28 | WP_006790634.1 | -

Genes: WP_006789261.1, WP_006790407.1, WP_040347250.1, WP_006790634.1, WP_006789164.1